Achromobacter xylosoxidans GCA_001038045.1 (cristalzucsd/Achromobacter_xylosoxidans): Metabolite Repair
Organism: Achromobacter xylosoxidans
8 reactions and 2 genes.
The model file names no subsystems; reactions are grouped by the subsystem or pathway that their identifiers have in BiGG, VMH, KEGG or MetaCyc, so a group may be only a fragment of its pathway.

reaction | equation | compartment | EC | gene rule | PMID
NADH hydratase | H2O + NADH → (R)-NADHX | cytoplasm | - | G_KMJ88184__46__1 | -
NADHX epimerase | Adenosine 5'-(3-{5-[(2S)-5-carbamoyl-2-hydroxy-3,4-dihydropyridin-1-yl]-5-deoxy-?-D-ribofuranosyl} dihydrogen diphosphate) ⇌ (R)-NADHX | cytoplasm | - | G_KMJ88565__46__1 | -
NADPH hydratase | H2O + NADPH → (R)-NADPHX | cytoplasm | - | G_KMJ88184__46__1 | -
NADPHX epimerase | (R)-NADPHX ⇌ (S)-NADPHX | cytoplasm | - | G_KMJ88565__46__1 | -
NADPHX dehydratase | ADP + (S)-NADPHX → H+ + Phosphate + NADPH + AMP | cytoplasm | - | G_KMJ88565__46__1 | -
NADPH hydratase | H2O + NADPH → (S)-NADPHX | cytoplasm | - | G_KMJ88184__46__1 | -
NADH hydratase | H2O + NADH → Adenosine 5'-(3-{5-[(2S)-5-carbamoyl-2-hydroxy-3,4-dihydropyridin-1-yl]-5-deoxy-?-D-ribofuranosyl} dihydrogen diphosphate) | cytoplasm | - | G_KMJ88184__46__1 | -
NADHX dehydratase | ADP + Adenosine 5'-(3-{5-[(2S)-5-carbamoyl-2-hydroxy-3,4-dihydropyridin-1-yl]-5-deoxy-?-D-ribofuranosyl} dihydrogen diphosphate) → H+ + Phosphate + NADH + AMP | cytoplasm | - | G_KMJ88565__46__1 | -

Genes: G_KMJ88565__46__1, G_KMJ88184__46__1